Tyrosine Tryptophan and Phenylalanine Metabolism in an organism or community that the file does not name
Subsystem of iEZ481_Citrat-MOPS (JuBiotech/Supplement_to_Heinzel_et_al._MaxEnt_2024), a genome-scale metabolic model of an organism or community that the file does not name. It holds 17 reactions and 18 genes.

1. aroG
   h2o + pep + e4p => 3 h + pi + 2dda7p  (cytoplasm)
   Genes: aroG

2. aroB
   2dda7p => 3 h + pi + 3dhq  (cytoplasm)
   Genes: aroB

3. aroQ
   3dhq => h2o + 3dhsk  (cytoplasm)
   Genes: aroQ

4. aroE
   h + nadph + 3dhsk => nadp + skm  (cytoplasm)
   Genes: aroE

5. aroK
   atp + skm => adp + skm5p  (cytoplasm)
   Genes: aroK

6. aroA
   pep + skm5p => 3 h + pi + 3psme  (cytoplasm)
   Genes: aroA

7. aroC
   3psme => 3 h + pi + chor  (cytoplasm)
   Genes: aroC

8. csm
   chor => pphn  (cytoplasm)
   Genes: csm

9. tyrA
   nad + pphn => h + nadh + co2 + 34hpp  (cytoplasm)
   Genes: tyrA

10. r2_6_1_57
   glu-L + 34hpp => akg + tyr-L  (cytoplasm)
   Genes: r2_6_1_57

11. NCgl0215
   glu-L + phpyr <=> akg + phe-L  (cytoplasm)
   Genes: NCgl0215_NCgl2020

12. pheA
   pphn => h2o + co2 + phpyr  (cytoplasm)
   Genes: pheA

13. trpEG
   gln-L + chor => pyr + glu-L + anth  (cytoplasm)
   Genes: trpE and trpG

14. trpD
   prpp + anth => ppi + pran  (cytoplasm)
   Genes: trpD

15. trpC
   pran => 2cpr5p  (cytoplasm)
   Genes: trpC

16. trpA
   2cpr5p => h2o + co2 + 3ig3p  (cytoplasm)
   Genes: trpA

17. trpB
   ser-L + 3ig3p <=> h2o + g3p + trp-L  (cytoplasm)
   Genes: trpB

Genes: csm, tyrA, r2_6_1_57, trpB, trpE, trpG, trpD, trpC, trpA, NCgl0215_NCgl2020, pheA, aroG, aroB, aroQ, aroE, aroK, aroA, aroC